Methionine and cysteine metabolism in Cutibacterium acnes HL050PA3
Subsystem of AGORA2 Cutibacterium acnes HL050PA3, a genome-scale metabolic model of Cutibacterium acnes HL050PA3, version 2.01. It holds 17 reactions and 21 genes.

- 3-Sulfino-L-alanine + H2O + NAD+ <-> 3-Sulfinopyruvate + NADH + Ammonium in the cytosol. 3-Sulfinoalanine:NAD+ Oxidoreductase, encoded by HMPREF9600_RS11105.
- Acetyl-CoA + L-homoserine <-> O-Acetyl-L-homoserine + CoA in the cytosol. homoserine O-trans-acetylase (EC 2.3.1.31), encoded by 765102.3.1976.peg.
- 3-Mercaptolactate + NAD+ <-> H+ + 3-mercaptopyruvate + NADH in the cytosol. 3-Mercaptolactate:NAD+ Oxidoreductase (EC 1.1.1.27), encoded by HMPREF9600_RS10665 or HMPREF9600_RS07845 or HMPREF9600_RS03505 or WP_002515491.1.
- 3-mercaptopyruvate + Sulfite -> Pyruvate + thiosulfate(2-) in the cytosol. 3-Mercaptopyruvate:Cyanide Sulfurtransferase (EC 2.8.1.2), encoded by HMPREF9600_RS05285.
- O-Acetyl-L-serine + Reduced thioredoxin + thiosulfate(2-) <-> Acetate + L-cysteine + H+ + Sulfite + Oxidized thioredoxin in the cytosol. cysteine synthase (Thiosulfate) (EC 2.5.1.47), encoded by HMPREF9600_RS03140.
- L-cysteine + H2O -> Hydrogen sulfide + Ammonium + Pyruvate in the cytosol. Cysteine Desulfhydrase (EC 4.4.1.1), encoded by WP_002544808.1.
- O-Acetyl-L-serine + Hydrogen sulfide -> Acetate + L-cysteine + H+ in the cytosol. cysteine synthase (EC 2.5.1.47), encoded by 765102.3.1705_5.peg.
- L-Methionine Sulfoxide + Reduced thioredoxin <-> H2O + L-methionine + Oxidized thioredoxin in the cytosol. L-methionine-S-oxide reductase, reversible (EC 1.8.4.13, 1.8.4.14), encoded by HMPREF9600_RS05010.
- ATP + H2O + L-methionine -> S-Adenosyl-L-methionine + phosphate + Diphosphate in the cytosol. Methionine Adenosyltransferase (EC 2.5.1.6), encoded by HMPREF9600_RS02000.
- S-Adenosyl-L-methionine + 3-O-Methylmyricetin <-> S-Adenosyl-L-homocysteine + H+ + 3,5-O-Dimethylmyricetin in the cytosol. S-adenosyl-L-methionine:myricetin O-methyltransferase, encoded by WP_002524506.1.
- S-Adenosyl-L-homocysteine + H2O <-> Adenine + S-Ribosyl-L-homocysteine in the cytosol. S-adenosylhomocysteine nucleosidase reversible (EC 3.2.2.9), encoded by (HMPREF9600_RS02485 or WP_002518978.1) and HMPREF9600_RS02485.
- S-Ribosyl-L-homocysteine -> 4,5-dihydroxy-2,3-pentanedione + L-homocysteine in the cytosol. S-ribosylhomocysteine cleavage enzyme (EC 4.4.1.21), encoded by HMPREF9600_RS11940 or WP_002550628.1 or HMPREF9600_RS08620.
- L-homocysteine + L-serine -> L-cystathionine + H2O in the cytosol. Cystathionine Beta-Synthase (EC 4.2.1.22), encoded by 765102.3.1705_5.peg.
- 3 S-Adenosyl-L-methionine <-> 3 5-Methylthioadenosine + 4 H+ + Nicotianamine in the cytosol. S-adenosyl-L-methionine:S-adenosyl-L-methionine 3-amino-3-carboxypropyltransferase, encoded by HMPREF9600_RS03140.
- hydrogen cyanide + 3-mercaptopyruvate -> H+ + Pyruvate + thiocyanate in the cytosol. 3-Mercaptopyruvate Sulfurtransferase (EC 2.8.1.2), encoded by HMPREF9600_RS05285.
- Acetyl-CoA + L-serine -> O-Acetyl-L-serine + CoA in the cytosol. Serine acetyltransferase (EC 2.3.1.30), encoded by 765102.3.2283_1.peg or 765102.3.236_3.peg.
- L-serine -> Ammonium + Pyruvate in the cytosol. L-Serine Ammonia-Lyase Ec:4.3.1.17, encoded by HMPREF9600_RS08870 and HMPREF9600_RS08870.